Ribosome - Streptococcus suis TL13 (serotype 16)
KEGG pathway ssut03010
Organism: Streptococcus suis TL13 (serotype 16) (Prokaryotes > Bacteria > Bacilli > Streptococcus)
Genes are placed on KEGG's reference pathway by orthology. The organism may not use every step.
Class: Genetic Information Processing > Translation

Genes
TL13_0017: 16S ribosomal RNA [K01977]
TL13_0115: 16S ribosomal RNA [K01977]
TL13_0375: 16S ribosomal RNA [K01977]
TL13_0462: 16S ribosomal RNA [K01977]
TL13_0019: 23S ribosomal RNA [K01980]
TL13_0117: 23S ribosomal RNA [K01980]
TL13_0377: 23S ribosomal RNA [K01980]
TL13_0464: 23S ribosomal RNA [K01980]
TL13_0020: 5S ribosomal RNA [K01985]
TL13_0118: 5S ribosomal RNA [K01985]
TL13_0378: 5S ribosomal RNA [K01985]
TL13_0465: 5S ribosomal RNA [K01985]
rpsA (TL13_1037): SSU ribosomal protein S1p [K02945]
rpsB (TL13_1783): SSU ribosomal protein S2p (SAe) [K02967]
rpsC (TL13_0091): SSU ribosomal protein S3p (S3e) [K02982]
rpsD (TL13_1945): SSU ribosomal protein S4p (S9e) [K02986]
rpsE (TL13_0102): SSU ribosomal protein S5p (S2e) [K02988]
rpsF (TL13_1623): SSU ribosomal protein S6p [K02990]
rpsG (TL13_0194): SSU ribosomal protein S7p (S5e) [K02992]
rpsH (TL13_0099): SSU ribosomal protein S8p (S15Ae) [K02994]
rpsL (TL13_1701): SSU ribosomal protein S9p (S16e) [K02996]
rpsJ (TL13_0083): SSU ribosomal protein S10p (S20e) [K02946]
rpsK (TL13_0109): SSU ribosomal protein S11p (S14e) [K02948]
rpsL (TL13_0193): SSU ribosomal protein S12p (S23e) [K02950]
rpsM (TL13_0108): SSU ribosomal protein S13p (S18e) [K02952]
rpsN (TL13_0098): SSU ribosomal protein S14p (S29e) [K02954]
rpsN (TL13_1343): SSU ribosomal protein S14p (S29e) [K02954]
rpsO (TL13_1730): SSU ribosomal protein S15p (S13e) [K02956]
rpsP (TL13_1017): SSU ribosomal protein S16p [K02959]
rpsQ (TL13_0094): SSU ribosomal protein S17p (S11e) [K02961]
rpsR (TL13_1621): SSU ribosomal protein S18p [K02963]
rpsS (TL13_0089): SSU ribosomal protein S19p (S15e) [K02965]
rpsT (TL13_0859): SSU ribosomal protein S20p [K02968]
erpsU (TL13_1247): SSU ribosomal protein S21p [K02970]
rplA (TL13_0666): LSU ribosomal protein L1p (L10Ae) [K02863]
rplB (TL13_0087): LSU ribosomal protein L2p (L8e) [K02886]
rplC (TL13_0084): LSU ribosomal protein L3p (L3e) [K02906]
rplD (TL13_0085): LSU ribosomal protein L4p (L1e) [K02926]
rplE (TL13_0097): LSU ribosomal protein L5p (L11e) [K02931]
rplF (TL13_0100): LSU ribosomal protein L6p (L9e) [K02933]
rplL (TL13_1948): LSU ribosomal protein L9p [K02939]
rplJ (TL13_0933): LSU ribosomal protein L10p (P0) [K02864]
rplK (TL13_0665): LSU ribosomal protein L11p (L12e) [K02867]
rplL (TL13_0934): LSU ribosomal protein L7/L12 (P1/P2) [K02935]
rplM (TL13_1702): LSU ribosomal protein L13p (L13Ae) [K02871]
rplN (TL13_0095): LSU ribosomal protein L14p (L23e) [K02874]
rplO (TL13_0104): LSU ribosomal protein L15p (L27Ae) [K02876]
rplP (TL13_0092): LSU ribosomal protein L16p (L10e) [K02878]
rplQ (TL13_0111): LSU ribosomal protein L17p [K02879]
rplR (TL13_0101): LSU ribosomal protein L18p (L5e) [K02881]
rplS (TL13_0388): LSU ribosomal protein L19p [K02884]
rplT (TL13_0722): LSU ribosomal protein L20p [K02887]
rplU (TL13_1031): LSU ribosomal protein L21p [K02888]
rplV (TL13_0090): LSU ribosomal protein L22p (L17e) [K02890]
rplW (TL13_0086): LSU ribosomal protein L23p (L23Ae) [K02892]
rplX (TL13_0096): LSU ribosomal protein L24p (L26e) [K02895]
rpmA (TL13_1030): LSU ribosomal protein L27p [K02899]
rpmB (TL13_0374): LSU ribosomal protein L28p [K02902]
rpmC (TL13_0093): LSU ribosomal protein L29p (L35e) [K02904]
rpmD (TL13_0103): LSU ribosomal protein L30p (L7e) [K02907]
rpmE2 (TL13_1339): LSU ribosomal protein L31p [K02909]
rpmF (TL13_0303): LSU ribosomal protein L32p [K02911]
rpmG (TL13_0302): LSU ribosomal protein L33p [K02913]
rpmG (TL13_0584): LSU ribosomal protein L33p [K02913]
rmpH (TL13_1817): LSU ribosomal protein L34p [K02914]
rpmI (TL13_0721): LSU ribosomal protein L35p [K02916]
